One subsystem of BOFsensitivity_HTf1 (jdtibochab/sensitivityAnalysis), a genome-scale metabolic model of an organism or community that the file does not name: 6 reactions and 7 genes.

1. phosphoglycerate kinase, chloroplast, EC 2.7.2.3
   3-Phospho-D-glyceroyl phosphate + ADP <-> 3-Phospho-D-glycerate + ATP  (chloroplast)
   Genes: maker_Scaffold_101-augustus-gene-0.72
   Note: Walla et al. suggests that phosphoglycerate kinase in Chlorella fusca is involved in its circadian rhythm. Gene homology with C. variabilis and C. reinhardtii was identified. Protein localization methods indicated presence of protein in both chloroplast and cytosol. Reaction from C. reinhardtii.

2. phosphoglycerate kinase, EC 2.7.2.3
   3-Phospho-D-glycerate + ATP <-> 3-Phospho-D-glyceroyl phosphate + ADP  (cytoplasm)
   Genes: maker_Scaffold_65-augustus-gene-0.259
   Note: Walla et al. suggests that phosphoglycerate kinase in Chlorella fusca is involved in its circadian rhythm. Gene homology with C. variabilis and C. reinhardtii was identified. Protein localization methods indicated presence of protein in both chloroplast and cytosol. Reaction from C. reinhardtii.

3. phosphoglycerate kinase, mitochondrial, EC 2.7.2.3
   3-Phospho-D-glyceroyl phosphate + ADP <-> 3-Phospho-D-glycerate + ATP  (mitochondria)
   Genes: maker_Scaffold_65-augustus-gene-0.259
   Note: No references. Subcellular localization prediction methods determined that the reaction most likely takes place in the Mitochondria. High gene homology with C. variabilis was determined. Reaction from C. reinhardtii.

4. pyruvate kinase, EC 2.7.1.40
   ADP + H+ + Phosphoenolpyruvate -> ATP + Pyruvate  (cytoplasm)
   Genes: (maker_Scaffold_138-augustus-gene-0.87) or (maker_Scaffold_273-augustus-gene-0.92) or (genemark_Scaffold_480-abinit-gene-0.6) or (augustus_masked_Scaffold_395-abinit-gene-0.6)
   Note: Tomova et al. measured the activity of pyruvate kinase and other glycolytic enzymes in Chlorella pyrenoidosa. Ruyters measured the effect of blue light on two isozymes of pyruvate kinase in a chlorophyll-free mutant strain of Chlorella vulgaris. A review by Ambasht et al. shows that plants typically have isozymes in both chloroplast and cytoplasm. Gene homology with C. variabilis and C. reinhardtii was identified. Protein localization methods indicated the presence of the protein in the chloroplast and cytoplasm. Reaction from C. reinhardtii.

5. pyruvate kinase, mitochondrial, EC 2.7.1.40
   ADP + H+ + Phosphoenolpyruvate -> ATP + Pyruvate  (mitochondria)

6. triosephosphate isomerase, EC 5.3.1.1
   Dihydroxyacetone phosphate <-> D-glyceraldehyde 3-phosphate  (chloroplast)
   Genes: augustus_masked_Scaffold_203-abinit-gene-0.4
   Note: Reaction presence is assumed through gene homology with C. reinhardtii, C. variabilis, and C. pyrenoidosa. Protein localization algorithms also indicate that one isozyme each is located in both the cytosol and the chloroplast. Reaction from C. reinhardtii.

Subsystem: Glycolysis / Gluconeogenesis;Carbon fixation